59620.0 (lanl/friendlyNets): biotin biosynthesis I
Organism: uncultured Clostridium sp.
10 reactions and 8 genes.
The model file names no subsystems; reactions are grouped by the subsystem or pathway that their identifiers have in BiGG, VMH, KEGG or MetaCyc, so a group may be only a fragment of its pathway.

reaction | equation | compartment | EC | gene rule | PMID
rxn41452_c0 | S-Adenosyl-L-methionine + Malonyl-acyl-carrierprotein- → S-Adenosyl-homocysteine + Malonyl-acp-methyl-ester | cytosol | 2.1.1.197 | - | -
rxn47768_c0: 3-oxo-glutaryl-[acp] methyl ester synthase | Malonyl-acp-methyl-ester + Malonyl-acyl-carrierprotein- ⇌ CO2 + ACP + 3-Ketoglutaryl-ACP-methyl-ester | cytosol | - | SCJ86826.1 or SCJ47593.1 | -
rxn21857_c0: 3-oxo-glutaryl-[acp] methyl ester reductase | 3-Ketoglutaryl-ACP-methyl-ester + NADPH + H+ ⇌ 3-Hydroxyglutaryl-ACP-methyl-ester + NADP | cytosol | 1.1.1.100 | SCJ86839.1 or SCJ47624.1 | -
rxn21858_c0: RXN-11477 | 3-Hydroxyglutaryl-ACP-methyl-ester → Enoylglutaryl-ACP-methyl-esters + H2O | cytosol | 4.2.1.59 | SCJ86812.1 or SCJ47518.1 | -
rxn21859_c0: RXN-11478 | NADPH + H+ + Enoylglutaryl-ACP-methyl-esters → Glutaryl-ACP-methyl-esters + NADP | cytosol | 1.3.1.10 | - | -
rxn21860_c0: RXN-11479 | Malonyl-acyl-carrierprotein- + Glutaryl-ACP-methyl-esters → CO2 + ACP + 3-Ketopimeloyl-ACP-methyl-esters | cytosol | 2.3.1.41 | - | -
rxn21861_c0: 3-oxo-pimeloyl-[acp] methyl ester reductase | 3-Ketopimeloyl-ACP-methyl-esters + NADPH + H+ ⇌ NADP + 3-hydroxypimeloyl-ACP-methyl-esters | cytosol | 1.1.1.100 | SCI91055.1 or SCK03975.1 or SCJ86839.1 or SCJ47624.1 | -
rxn21862_c0: RXN-11481 | 3-hydroxypimeloyl-ACP-methyl-esters → Enoylpimeloyl-ACP-methyl-esters + H2O | cytosol | 4.2.1.59 | SCJ86812.1 or SCJ47518.1 | -
rxn21863_c0: RXN-11482 | NADPH + H+ + Enoylpimeloyl-ACP-methyl-esters → NADP + O-[S-(6-methoxycarbonylhexanoyl)pantetheine-4'-phosphoryl]-L-serine(1-) residue | cytosol | 1.3.1.10 | - | -
rxn17731_c0: biotin synthase | 2 S-Adenosyl-L-methionine + L-Cysteine + Dethiobiotin → L-Alanine + 2 L-Methionine + BIOT + 2 5'-Deoxyadenosine | cytosol | 2.8.1.6 | - | -